AGORA2 Streptococcus pneumoniae GA62681: Arginine and proline metabolism
Organism: Streptococcus pneumoniae GA62681
14 reactions and 10 genes.

1. 5-deoxyadenosine nuclosidase
   5-Deoxyadenosine + H2O => 5-deoxyribose + Adenine  (cytosol)

2. Adenosylmethionine Decarboxylase, EC 4.1.1.50
   S-Adenosyl-L-methionine + H+ => S-Adenosylmethioninamine + CO2  (cytosol)
   Rhea 15984; KEGG R00178; MetaNetX MNXR95455

3. Arginine deiminase, EC 3.5.3.6
   L-arginine + H2O => L-citrulline + Ammonium  (cytosol)
   Genes: CN36_RS13380
   MetaNetX MNXR81722

4. arginine decarboxylase, EC 4.1.1.19
   L-arginine + H+ => agmatinium(2+) + CO2  (cytosol)
   Genes: CN36_RS07500
   MetaNetX MNXR778

5. Agmantine deiminase, EC 3.5.3.12
   agmatinium(2+) + H2O => N-Carbamoylputrescine + Ammonium  (cytosol)
   Genes: CN36_RS07530
   MetaNetX MNXR81576

6. Carbamate kinase, EC 2.7.2.2
   ATP + CO2 + Ammonium <=> ADP + Carbamoyl phosphate + 2 H+  (cytosol)
   Genes: CN36_RS13390
   MetaNetX MNXR81878

7. L-Erythro-4-Hydroxyglutamate:2-Oxoglutarate Aminotransferase, EC 2.6.1.1
   2-Oxoglutarate + erythro-4-hydroxy-L-glutamate(1-) => 4-hydroxy-2-oxoglutarate(2-) + L-glutamate  (cytosol)
   Genes: CN36_RS10255
   MetaNetX MNXR33771

8. 2-dehydro-3-deoxy-phosphogluconate aldolase, EC 4.1.2.14
   4-hydroxy-2-oxoglutarate(2-) <=> glyoxylate + Pyruvate  (cytosol)
   Genes: CN36_RS04810 and CN36_RS04810
   MetaNetX MNXR1487

9. glutamate 5-kinase, EC 2.7.2.11
   ATP + L-glutamate => ADP + L-Glutamate 5-phosphate  (cytosol)
   Genes: 1131629.3.886.peg
   MetaNetX MNXR32778

10. Glutamate-5-semialdehyde dehydrogenase, reversible, EC 1.2.1.41
   L-Glutamate 5-phosphate + H+ + NADPH <=> L-Glutamate 5-semialdehyde + NADP+ + phosphate  (cytosol)
   Genes: 1131629.3.887.peg
   MetaNetX MNXR2454

11. methylthioadenosine nucleosidase, EC 3.2.2.16
   5-Methylthioadenosine + H2O => 5-Methylthio-D-ribose + Adenine  (cytosol)
   Genes: CN36_RS07860 and CN36_RS07860
   MetaNetX MNXR3638

12. ornithine transaminase, EC 2.6.1.13
   2-Oxoglutarate + Ornithine => L-Glutamate 5-semialdehyde + L-glutamate  (cytosol)
   MetaNetX MNXR32050

13. L-ProlineNADP+ 5-oxidoreductase, EC 1.5.1.2
   NADP+ + L-proline <=> 1-Pyrroline-5-carboxylate + 2 H+ + NADPH  (cytosol)
   Genes: CN36_RS07585
   MetaNetX MNXR7299

14. L-ProlineNAD+ 5-Oxidoreductase, EC 1.5.1.2, 1.5.99.8
   NAD+ + L-proline => 1-Pyrroline-5-carboxylate + 2 H+ + NADH  (cytosol)
   Genes: CN36_RS07585
   Rhea 14108; KEGG R01248; MetaNetX MNXR102303

Genes: CN36_RS07530, CN36_RS13380, CN36_RS07500, CN36_RS13390, CN36_RS04810, CN36_RS10255, 1131629.3.887.peg, 1131629.3.886.peg, CN36_RS07860, CN36_RS07585